One subsystem of 1005999.13 (emmamglass/ProbioticsAndWomensHealth), a genome-scale metabolic model of Leminorella grimontii ATCC 33999 = DSM 5078: 17 reactions and 21 genes.
The model file names no subsystems; reactions are grouped by the subsystem or pathway that their identifiers have in BiGG, VMH, KEGG or MetaCyc, so a group may be only a fragment of its pathway.
Gene identifiers with a prefix, such as prag:EKN56_09205, appear to be sequence matches in KEGG and can belong to other species.

- Dulcose + Protein N-pros-phosphohistidine ⇌ Galactitol 1-phosphate + Protein histidine in the cytosol. Protein-N(pai)-phosphohistidine:sugar N(pai)-phosphotransferase (EC 2.7.1.69), encoded by prag:EKN56_09205 or lpv:HYN51_02405 or raq:Rahaq2_3539 or mety:MRY16398_06280 or sfw:WN53_06575 or prag:EKN56_09200.
- NAD + Galactitol 1-phosphate ⇌ NADH + H+ + D-Tagatose 6-phosphate in the cytosol. Galactitol-1-phosphate:NAD oxidoreductase (EC 1.1.1.-, 1.1.1.251), encoded by sfw:WN53_06580.
- D-Tagatose 6-phosphate + CTP ⇌ D-Tagatose 1,6-biphosphate + H+ + CDP in the cytosol. CTP:D-Tagatose 6-phosphate 1-phosphotransferase (EC 2.7.1.11), encoded by lri:NCTC12151_00158.
- ITP + D-Tagatose 6-phosphate ⇌ IDP + H+ + D-Tagatose 1,6-biphosphate in the cytosol. ITP:D-Tagatose 6-phosphate 1-phosphotransferase (EC 2.7.1.11), encoded by lri:NCTC12151_00158.
- UTP + D-Tagatose 6-phosphate ⇌ UDP + H+ + D-Tagatose 1,6-biphosphate in the cytosol. UTP:D-Tagatose 6-phosphate 1-phosphotransferase (EC 2.7.1.11), encoded by lri:NCTC12151_00158.
- ATP + D-Tagatose 6-phosphate ⇌ ADP + H+ + D-Tagatose 1,6-biphosphate in the cytosol. ATP:D-tagatose-6-phosphate 1-phosphotransferase (EC 2.7.1.11, 2.7.1.144, 2.7.1.56), encoded by lri:NCTC12151_00158.
- D-Tagatose 1,6-biphosphate ⇌ Glycerone-phosphate + Glyceraldehyde3-phosphate in the cytosol. D-Tagatose 1,6-Bisphosphate D-Glyceraldehyde-3-Phosphate-Lyase (Glycerone-Phosphate-Forming) (EC 4.1.2.40), encoded by sed:SeD_A3612 or hav:AT03_17765.
- 2-Dehydro-3-deoxy-D-galactonate 6-phosphate ⇌ Pyruvate + Glyceraldehyde3-phosphate in the cytosol. 2-Dehydro-3-Deoxy-D-Galactonate-6-Phosphate D-Glyceraldehyde-3-Phosphate-Lyase (Pyruvate-Forming) (EC 4.1.2.21, 4.1.2.55), encoded by lri:NCTC12151_00070.
- Sucrose + H2O ⇌ D-Fructose + ALPHA-D-GLUCOSE in the cytosol. Sucrose Alpha-Glucohydrolase (EC 3.2.1.10, 3.2.1.20, 3.2.1.26), encoded by sna:Snas_3307 or kpj:N559_3834.
- Stachyose + H2O ⇌ Manninotriose + D-Fructose in the cytosol. Stachyose Fructohydrolase (EC 3.2.1.26), encoded by kpj:N559_3834.
- Melitose + H2O ⇌ Melibiose + D-Fructose in the cytosol. Raffinose Fructohydrolase (EC 3.2.1.26), encoded by kpj:N559_3834.
- beta-Lactose + H2O ⇌ beta D-Galactose + ALPHA-D-GLUCOSE in the cytosol. Lactose galactohydrolase (EC 3.2.1.108), encoded by vbh:CMV30_05015.
- Galactose + ATP ⇌ D-Galactose 1-phosphate + ADP + H+ in the cytosol. ATP:D-galactose 1-phosphotransferase (EC 2.7.1.6), encoded by lri:NCTC12151_02165.
- UDP-glucose + D-Galactose 1-phosphate ⇌ UDP-galactose + Glucose-1-phosphate in the cytosol. UDPglucose:alpha-D-galactose-1-phosphate uridylyltransferase (EC 2.7.7.12), encoded by lri:NCTC12151_02163.
- UDP-glucose ⇌ UDP-galactose in the cytosol. 4-epimerase (EC 5.1.3.2), encoded by nwa:Nwat_0918 or pkc:PKB_0677 or lri:NCTC12151_02162.
- D-Galactonate → 2-Dehydro-3-deoxy-D-galactonate + H2O in the cytosol. D-Galactonate hydro-lyase (EC 4.2.1.6), encoded by ibu:IB211_03129c.
- ATP + 2-Dehydro-3-deoxy-D-galactonate ⇌ ADP + H+ + 2-Dehydro-3-deoxy-D-galactonate 6-phosphate in the cytosol. ATP:2-dehydro-3-deoxy-galactonokinase (EC 2.7.1.178, 2.7.1.58), encoded by lri:NCTC12151_00069.

Genes: prag:EKN56_09205, lpv:HYN51_02405, raq:Rahaq2_3539, mety:MRY16398_06280, sfw:WN53_06575, prag:EKN56_09200, sna:Snas_3307, kpj:N559_3834, lri:NCTC12151_02165, ibu:IB211_03129c, lri:NCTC12151_00158, nwa:Nwat_0918, pkc:PKB_0677, lri:NCTC12151_02162, sfw:WN53_06580, lri:NCTC12151_02163, sed:SeD_A3612, hav:AT03_17765, vbh:CMV30_05015, lri:NCTC12151_00070, lri:NCTC12151_00069

Subsystem: Galactose metabolism